# Nucleotide metabolism - Algoriphagus halophilus
KEGG pathway ahap01232
Organism: Algoriphagus halophilus (Prokaryotes > Bacteria > Bacteroidota > Algoriphagus)
The steps and any description are KEGG's general ones. This genome's genes are matched to them by orthology.
Only part of this genome's gene assignments is listed here.
Class: Pathway map

Deoxyribonucleotide biosynthesis, ADP/GDP/CDP/UDP => dATP/dGTP/dCTP/dUTP (module M00053, partly present)
1. ADP => dADP. Reaction R02017.
2. dADP <=> dATP. ATP + dADP <=> ADP + dATP (R01137, EC 2.7.4.6). Catalysed by nucleoside-diphosphate kinase: V8V91_15680.
3. New starting compound: GDP => dGDP. Reaction R02019.
4. dGDP <=> dGTP. ATP + dGDP <=> ADP + dGTP (R01857, EC 2.7.4.6). Catalysed by nucleoside-diphosphate kinase: V8V91_15680.
5. New starting compound: CDP => dCDP. Reaction R02024.
6. dCDP <=> dCTP. ATP + dCDP <=> ADP + dCTP (R02326, EC 2.7.4.6). Catalysed by nucleoside-diphosphate kinase: V8V91_15680.
7. New starting compound: UDP <=> dUDP. Reaction R02018.
8. dUDP <=> dUTP. ATP + dUDP <=> ADP + dUTP (R02331, EC 2.7.4.6). Catalysed by nucleoside-diphosphate kinase: V8V91_15680.

Guanine ribonucleotide biosynthesis, IMP => GDP,GTP (module M00050, partly present)
1. IMP => Xanthosine 5'-phosphate. IMP + NAD+ + H2O <=> Xanthosine 5'-phosphate + NADH + H+ (R01130, EC 1.1.1.205). Catalysed by IMP dehydrogenase: guaB (V8V91_13510).
2. Xanthosine 5'-phosphate => GMP. Reaction R01230 or R01231.
3. GMP <=> GDP. ATP + GMP <=> ADP + GDP (R00332, EC 2.7.4.8). Catalysed by guanylate kinase: gmk (V8V91_19525).
4. GDP <=> GTP. ATP + GDP <=> ADP + GTP (R00330, EC 2.7.4.6). Catalysed by nucleoside-diphosphate kinase: V8V91_15680.

Pyrimidine ribonucleotide biosynthesis, UMP => UDP/UTP,CDP/CTP (module M00052, partly present)
1. UMP <=> UDP. ATP + UMP <=> ADP + UDP (R00158, EC 2.7.4.22). Catalysed by uridylate kinase: pyrH (V8V91_19640).
2. UDP <=> UTP. ATP + UDP <=> ADP + UTP (R00156, EC 2.7.4.6). Catalysed by nucleoside-diphosphate kinase: V8V91_15680.
3. UTP => CTP. Reaction R00571 or R00573.
4. CTP <=> CDP. ATP + CDP <=> ADP + CTP (R00570, EC 2.7.4.6). Catalysed by nucleoside-diphosphate kinase: V8V91_15680.

Adenine ribonucleotide biosynthesis, IMP => ADP,ATP (module M00049, partly present)
1. IMP => N6-(1,2-Dicarboxyethyl)-AMP. Reaction R01135.
2. N6-(1,2-Dicarboxyethyl)-AMP => AMP. N6-(1,2-Dicarboxyethyl)-AMP <=> Fumarate + AMP (R01083, EC 4.3.2.2). Catalysed by adenylosuccinate lyase: purB (V8V91_22165).
3. AMP <=> ADP. Reaction R00127 or R00333.
4. ADP <=> ATP. ATP + NDP <=> ADP + Nucleoside triphosphate (R00331, EC 2.7.4.6). Catalysed by nucleoside-diphosphate kinase: V8V91_15680.

Further reactions
dTDP <=> dTTP. ATP + dTDP <=> ADP + dTTP (R02093, EC 2.7.4.6). Catalysed by nucleoside-diphosphate kinase: V8V91_15680.
IMP => Inosine. IMP + H2O <=> Inosine + Orthophosphate (R01126, EC 3.1.3.5). Catalysed by 5'/3'-nucleotidase: surE (V8V91_26370).
AMP => Adenosine. AMP + H2O <=> Adenosine + Orthophosphate (R00183, EC 3.1.3.5). Catalysed by 5'/3'-nucleotidase: surE.
GMP => Guanosine. GMP + H2O <=> Guanosine + Orthophosphate (R01227, EC 3.1.3.5). Catalysed by 5'/3'-nucleotidase: surE.
Hypoxanthine => IMP. IMP + Diphosphate <=> Hypoxanthine + 5-Phospho-alpha-D-ribose 1-diphosphate (R01132, EC 2.4.2.8). Catalysed by hypoxanthine phosphoribosyltransferase: hpt (V8V91_11735).
dGMP => Deoxyguanosine. dGMP + H2O <=> Deoxyguanosine + Orthophosphate (R01968, EC 3.1.3.5). Catalysed by 5'/3'-nucleotidase: surE.
Guanine => GMP. GMP + Diphosphate <=> Guanine + 5-Phospho-alpha-D-ribose 1-diphosphate (R01229, EC 2.4.2.8). Catalysed by hypoxanthine phosphoribosyltransferase: hpt.
dGMP <=> dGDP. ATP + dGMP <=> ADP + dGDP (R02090, EC 2.7.4.8). Catalysed by guanylate kinase: gmk.
UMP => Uridine. UMP + H2O <=> Uridine + Orthophosphate (R00963, EC 3.1.3.5). Catalysed by 5'/3'-nucleotidase: surE.
Uridine => UMP. ATP + Uridine <=> ADP + UMP (R00964, EC 2.7.1.48). Catalysed by uridine kinase: udk (V8V91_13355).
Uridine => UMP. GTP + Uridine <=> GDP + UMP (R00968, EC 2.7.1.48). Catalysed by uridine kinase: udk.
CMP => Cytidine. CMP + H2O <=> Cytidine + Orthophosphate (R00511, EC 3.1.3.5). Catalysed by 5'/3'-nucleotidase: surE.
Cytidine => CMP. ATP + Cytidine <=> ADP + CMP (R00513, EC 2.7.1.48). Catalysed by uridine kinase: udk.
Cytidine => CMP. GTP + Cytidine <=> GDP + CMP (R00517, EC 2.7.1.48). Catalysed by uridine kinase: udk.
Cytidine => Uridine. Cytidine + H2O <=> Uridine + Ammonia (R01878, EC 3.5.4.5). Catalysed by cytidine deaminase: V8V91_18800.
dCMP => dUMP. dCMP + H2O <=> dUMP + Ammonia (R01663, EC 3.5.4.12). Catalysed by dCMP deaminase: V8V91_02765.
dUMP => Deoxyuridine. dUMP + H2O <=> Deoxyuridine + Orthophosphate (R02102, EC 3.1.3.5). Catalysed by 5'/3'-nucleotidase: surE.
dCMP => Deoxycytidine. dCMP + H2O <=> Deoxycytidine + Orthophosphate (R01664, EC 3.1.3.5). Catalysed by 5'/3'-nucleotidase: surE.
Deoxycytidine => dCMP. ATP + Deoxycytidine <=> ADP + dCMP (R01666, EC 2.7.1.74). Catalysed by deoxyadenosine/deoxycytidine kinase: V8V91_02975.
Deoxycytidine => Deoxyuridine. Deoxycytidine + H2O <=> Deoxyuridine + Ammonia (R02485, EC 3.5.4.5). Catalysed by cytidine deaminase: V8V91_18800.
dTMP => Thymidine. dTMP + H2O <=> Thymidine + Orthophosphate (R01569, EC 3.1.3.5). Catalysed by 5'/3'-nucleotidase: surE.
Xanthine => Xanthosine 5'-phosphate. Xanthosine 5'-phosphate + Diphosphate <=> Xanthine + 5-Phospho-alpha-D-ribose 1-diphosphate (R02142, EC 2.4.2.8). Catalysed by hypoxanthine phosphoribosyltransferase: hpt.
Xanthosine 5'-phosphate => Xanthosine. Xanthosine 5'-phosphate + H2O <=> Xanthosine + Orthophosphate (R02719, EC 3.1.3.5). Catalysed by 5'/3'-nucleotidase: surE.
dIDP <=> dITP. ATP + dIDP <=> ADP + dITP (R03530, EC 2.7.4.6). Catalysed by nucleoside-diphosphate kinase: V8V91_15680.
2'-Deoxyinosine 5'-phosphate => Deoxyinosine. 2'-Deoxyinosine 5'-phosphate + H2O <=> Deoxyinosine + Orthophosphate (R12958, EC 3.1.3.5). Catalysed by 5'/3'-nucleotidase: surE.
IDP <=> ITP. ATP + IDP <=> ADP + ITP (R00722, EC 2.7.4.6). Catalysed by nucleoside-diphosphate kinase: V8V91_15680.
dAMP => Deoxyadenosine. dAMP + H2O <=> Deoxyadenosine + Orthophosphate (R02088, EC 3.1.3.5). Catalysed by 5'/3'-nucleotidase: surE.
Deoxyadenosine => dAMP. ATP + Deoxyadenosine <=> ADP + dAMP (R02089, EC 2.7.1.76). Catalysed by deoxyadenosine/deoxycytidine kinase: V8V91_02975.
